AGORA2 Acinetobacter baumannii WC 692: Reactions with no subsystem
Organism: Acinetobacter baumannii WC 692
19 reactions and 7 genes.

- ADP [cytosol] + 4 H+ [periplasm] + phosphate [cytosol] → ATP [cytosol] + H2O [cytosol] + 3 H+ [cytosol]. ATP synthase (four protons for one ATP), periplasmatic, no gene assigned.
- 2 H+ [cytosol] + 0.5 O2 [cytosol] + Ubiquinol-8 [cytosol] → H2O [cytosol] + 2 H+ [periplasm] + Ubiquinone-8 [cytosol]. cytochrome oxidase bd (ubiquinol-8: 2 protons), periplasmatic, no gene assigned.
- Reduced FMN + Isethionic acid + O2 → FMN + glycolaldehyde + H2O + H+ + Sulfite in the cytosol. FMNH2-dependent monooxygenase (EC 1.14.14.5), encoded by ACINWC692_RS22370.
- Reduced FMN + methanesulfonate + O2 → formaldehyde + FMN + H2O + H+ + Sulfite in the cytosol. FMNH2-dependent monooxygenase (methanesulfonate) (EC 1.14.14.34, 1.14.14.5, 1.14.14.), encoded by ACINWC692_RS22370.
- ethanesulfonate + Reduced FMN + O2 → Acetaldehyde + FMN + H2O + H+ + Sulfite in the cytosol. FMNH2-dependent monooxygenase (ethanesulfonate), encoded by ACINWC692_RS22370.
- butanesulfonate + Reduced FMN + O2 → Butanal + FMN + H2O + H+ + Sulfite in the cytosol. FMNH2-dependent monooxygenase (butanesulfonate) (EC 1.14.14.5), encoded by ACINWC692_RS22370.
- Reduced FMN + hexanesulfonate + O2 → FMN + H2O + H+ + hexanal + Sulfite in the cytosol. FMN-dependent monooxygenase (hexanesulfonate), encoded by ACINWC692_RS22370.
- Reduced FMN + O2 + sulfoacetate → FMN + glyoxylate + H2O + H+ + Sulfite in the cytosol. FMNH2-dependent monooxygenase (sulfoacetate), encoded by ACINWC692_RS22370.
- Reduced ferredoxin + NADP+ ⇌ Oxidized ferredoxin + H+ + NADPH in the cytosol. ferredoxin oxidoreductase (EC 1.18.1.2), encoded by ACINWC692_RS23655 or ACINWC692_RS18930.
- Hydrogen [cytosol] + 2 H+ [cytosol] + Ubiquinone-8 [cytosol] → 2 H+ [periplasm] + Ubiquinol-8 [cytosol]. hydrogenase (ubiquinone-8: 2 protons), periplasmatic, no gene assigned.
- H+ + NADH + Ubiquinone-8 → NAD+ + Ubiquinol-8 in the cytosol. NADH dehydrogenase (ubiquinone-8 ) (EC 1.6.5.3), encoded by ACINWC692_RS22935 or ACINWC692_RS14330.
- 4.5 H+ [cytosol] + NADH [cytosol] + Ubiquinone-8 [cytosol] → 3.5 H+ [periplasm] + NAD+ [cytosol] + Ubiquinol-8 [cytosol]. NADH dehydrogenase (ubiquinone-8 & 3.5 protons), periplasmatic, no gene assigned.
- 2-Demethylmenaquinone 8 + H+ + NADH → 2-Demethylmenaquinol 8 + NAD+ in the cytosol. NADH dehydrogenase (demethylmenaquinone-8 & 0 protons) (EC 1.6.5.3), encoded by ACINWC692_RS14330 or ACINWC692_RS22935.
- 5 H+ + 3 NADH + Nitrite → 2 H2O + 3 NAD+ + Ammonium in the cytosol. nitrite Reductase (NADH) (EC 1.7.1.15), encoded by 903913.3.2344_49.peg or 903913.3.2345_49.peg.
- 5 H+ + 3 NADPH + Nitrite → 2 H2O + 3 NADP+ + Ammonium in the cytosol. Nitrite reductase (NADP) (EC 1.7.1.4), encoded by 903913.3.2344_49.peg or 903913.3.2345_49.peg.
- 4 H+ [cytosol] + Menaquinol 8 [cytosol] + 0.5 O2 [cytosol] → H2O [cytosol] + 4 H+ [periplasm] + Menaquinone 8 [cytosol]. Cytochrome oxidase, proton pump (Menaquinol), periplasmatic, no gene assigned.
- H+ + Menaquinone 8 + NADH → Menaquinol 8 + NAD+ in the cytosol. NADH dehydrogenase (menaquinone-8 & 0 protons) (EC 1.6.5.3), encoded by ACINWC692_RS22935 or ACINWC692_RS14330.
- 2 H+ [cytosol] + Menaquinol 8 [cytosol] + 0.5 O2 [cytosol] → H2O [cytosol] + 2 H+ [periplasm] + Menaquinone 8 [cytosol]. cytochrome oxidase bd (menaquinol-8: 2 protons), periplasmatic, no gene assigned.
- 0.0030965 10-Formyltetrahydrofolate + 0.0030965 2-Demethylmenaquinone 8 + 0.0030965 5-Methyltetrahydrofolate + 0.0030965 acyl carrier protein + 0.025011 Peptidoglycan polymer (n subunits) + 0.0030965 Adenosylcobalamin + 0.42793 L-alanine + 0.0030965 S-Adenosyl-L-methionine + 0.2467 L-arginine + 0.20083 L-asparagine + 0.20083 L-aspartate + 40.1102 ATP + 0.0030965 calcium(2+) + 0.0030965 Chloride + 0.010648 cardiolipin (tetraoctadecanoyl, n-C18:0) + 0.010648 cardiolipin (14-methyl-hexadecanoyl, anteiso-C17) + 0.010648 cardiolipin (15-methyl-hexadecanoyl, iso-C17) + 0.0030965 CoA + 0.0030965 Co2+ + 0.025011 core oligosaccharide lipid A + 0.084104 CTP + 0.0030965 Cu2+ + 0.076147 L-cysteine + 0.019579 dATP + 0.012465 dCTP + 0.012465 dGTP + DNA replication + 0.02504 dTDP-L-rhamnose + 0.019579 dTTP + 0.0030965 FAD + 0.0030965 Fe2+ + 0.0030965 Fe3+ + 0.21909 L-glutamine + 0.21909 L-glutamate + 0.50987 Glycine + 0.0030965 Reduced glutathione + 0.13541 GTP + 35.5403 H2O + 0.079264 L-histidine + 0.2418 L-isoleucine + 0.0030965 potassium + 0.02504 KDO(2)-lipid IV(A) with laurate + 0.37539 L-leucine + 0.28544 L-lysine + 0.1278 L-methionine + 0.0030965 magnesium + 0.0030965 Mn2+ + 0.0030965 Menaquinone 8 + 0.0030965 NAD+ + 0.0030965 NADP+ + 0.010648 phosphatidylethanolamine (dioctadecanoyl, n-C18:0) + 0.010648 Phosphatidylethanolamine (14-methyl-hexadecanoyl, anteiso-C17) + 0.010648 Phosphatidylethanolamine (15-methyl-hexadecanoyl, iso-C17) + 0.010648 Phosphatidylglycerol (dioctadecanoyl, n-C18:0) + 0.010648 Phosphatidylglycerol (14-methyl-hexadecanoyl, anteiso-C17) + 0.010648 Phosphatidylglycerol (15-methyl-hexadecanoyl, iso-C17) + 0.15452 L-phenylalanine + 0.0030965 Protoheme + 0.18435 L-proline + Protein biosynthesis + 0.0030965 Putrescine + 0.0030965 Pyridoxal 5-phosphate + 0.0030965 Ubiquinone-8 + 0.0030965 Riboflavin + RNA transcription + 0.17946 L-serine + 0.0030965 Siroheme + 0.0030965 sulfate + 0.0030965 Spermidine + 0.0030965 5,6,7,8-Tetrahydrofolate + 0.0030965 Thiamine diphosphate + 0.21107 L-threonine + 0.047202 L-tryptophan + 0.12068 L-tyrosine + 0.025011 Undecaprenyl diphosphate + 0.090832 UTP + 0.35223 L-valine + 0.0030965 Zinc → 0.025011 Peptidoglycan polymer (n-1 subunits) + 40 ADP + 0.0030965 apoprotein + Produced biomass + 0.0030965 Cobinamide + 0.0030965 5,6-Dimethylbenzimidazole + 40 H+ + 39.9969 phosphate + 0.48461 Diphosphate in the cytosol. bio1, no gene assigned.